RPMI_8226 (SysBioChalmers/EnzymeConstrained_humanModels): Ubiquinone synthesis
Organism: Homo sapiens
9 reactions and 3 genes.

1. 3- (4-Hydroxyphenyl-)Lactate Formation (34HPLFM), EC 1.1.1.222, 1.1.1.237
   4-hydroxyphenylpyruvate + H+ + NADH → NAD+ + 4-hydroxyphenyllactate  (mitochondria)
   Evidence: PMID 11583838, 12232327

2. 4-Hydroxycinnamate Formation (T4HCINNMFM), EC 4.2.1.-
   4-hydroxyphenyllactate → H2O + 4-coumarate  (mitochondria)
   Evidence: PMID 11583838, 12232327

3. P-Coumaroyl Coenzyme A Formation (COUCOAFm), EC 6.2.1.12
   ATP + CoA + 4-coumarate → AMP + PPi + 4-coumaroyl-CoA  (mitochondria)
   Evidence: PMID 11583838, 12232327

4. 4-Hydroxybenzoyl Coenzyme A Formation (4HBZCOAFm)
   CoA + H2O + NAD+ + 4-coumaroyl-CoA → acetyl-CoA + H+ + NADH + 4-hydroxybenzoyl-CoA  (mitochondria)
   Evidence: PMID 11583838, 12232327

5. 4-Hydroxybenzoate Formation (4HBZFm), EC 3.1.2.23
   H2O + 4-hydroxybenzoyl-CoA → 4-hydroxybenzoate + CoA + H+  (mitochondria)
   Evidence: PMID 11583838, 12232327

6. Ubiquinone Biosynthesis Monooxgenase Coq6 (COQ6m)
   2-methoxy-6-(all-trans-decaprenyl)phenol + O2 → H2O + 2-Decaprenyl-6-Methoxy-1,4-Benzoquinone  (mitochondria)
   Genes: COQ6
   Evidence: PMID 11051212, 1965190, 7380842

7. Ubiquinone Biosynthesis Methyltransferase Coq5 (COQ5m)
   SAM + 2-Decaprenyl-6-Methoxy-1,4-Benzoquinone → H+ + SAH + 2-Decaprenyl-6-Methoxy-3-Methyl-1,4-Benzoquinone  (mitochondria)
   Evidence: PMID 10777520, 1965190, 7380842

8. Ubiquinone Biosynthesis Coq7 (COQ7m), EC 3.1.1.1
   H+ + NADPH + O2 + 2-Decaprenyl-6-Methoxy-3-Methyl-1,4-Benzoquinone → H2O + NADP+ + 2-Decaprenyl-5-Hydroxy-6-Methoxy-3-Methyl-1,4-Benzoquinone  (mitochondria)
   Genes: COQ7
   Evidence: PMID 11051212, 1965190, 7380842

9. Methyltransferase Coq3 (COQ3m)
   SAM + 2-Decaprenyl-5-Hydroxy-6-Methoxy-3-Methyl-1,4-Benzoquinone → H+ + SAH + ubiquinone  (mitochondria)
   Genes: COQ3
   Evidence: PMID 10777520, 11051212, 1965190, 7380842

Genes: COQ3, COQ6, COQ7